One subsystem of iJN1462 (nk17111025-hub/ATCC23270-GEM), a genome-scale metabolic model of Pseudomonas putida KT2440: 3 reactions and 5 genes.
The model file names no subsystems; reactions are grouped by the subsystem or pathway that their identifiers have in BiGG, VMH, KEGG or MetaCyc, so a group may be only a fragment of its pathway.

- ATP + Bicarbonate + Pyruvate -> ADP + H + Oxaloacetate + Phosphate in the cytosol. pyruvate carboxylase (EC 6.4.1.1), encoded by pycA [PP_5347] and pycB [PP_5346].
- Dihydrolipoamide + Nicotinamide adenine dinucleotide <-> H + Lipoamide + Nicotinamide adenine dinucleotide reduced in the cytosol. Pyruvate dehydrogenase dihydrolipoamide dehydrogenase reversible (EC 1.8.1, 1.8.1.4), encoded by lpd [PP_5366] or lpdG [PP_4187].
- 2_Oxoglutarate + H + Lipoamide <-> CO2 + S_Succinyldihydrolipoamide in the cytosol. oxoglutarate dehydrogenase lipoamide (EC 1.2.4.2), encoded by sucA [PP_4189].

Genes: sucA, pycA, pycB, lpd, lpdG

Subsystem: TCA cycle